Fatty acid degradation - Clostridium sp. SY8519
KEGG pathway cls00071
Organism: Clostridium sp. SY8519 (Prokaryotes > Bacteria > Clostridia > Clostridium)
Genes are placed on KEGG's reference pathway by orthology. The organism may not use every step.
Class: Metabolism > Lipid metabolism

Reactions:
* (S)-3-Hydroxyhexadecanoyl-CoA <=> 3-Oxopalmitoyl-CoA. (S)-3-Hydroxyhexadecanoyl-CoA + NAD+ <=> 3-Oxopalmitoyl-CoA + NADH + H+ (R04737, EC 1.1.1.35). Catalysed by 3-hydroxyacyl-CoA dehydrogenase: FadB (CXIVA_09410).
* 3-Oxopalmitoyl-CoA <=> Tetradecanoyl-CoA + Acetyl-CoA. Tetradecanoyl-CoA + Acetyl-CoA <=> CoA + 3-Oxopalmitoyl-CoA (R03991, EC 2.3.1.16). Catalysed by acetyl-CoA acyltransferase: PaaJ (CXIVA_06960), PaaJ (CXIVA_10650).
* (S)-3-Hydroxytetradecanoyl-CoA <=> 3-Oxotetradecanoyl-CoA. (S)-3-Hydroxytetradecanoyl-CoA + NAD+ <=> 3-Oxotetradecanoyl-CoA + NADH (R04739, EC 1.1.1.35). Catalysed by 3-hydroxyacyl-CoA dehydrogenase: FadB.
* 3-Oxotetradecanoyl-CoA <=> Lauroyl-CoA + Acetyl-CoA. Lauroyl-CoA + Acetyl-CoA <=> CoA + 3-Oxotetradecanoyl-CoA (R03858, EC 2.3.1.16). Catalysed by acetyl-CoA acyltransferase: PaaJ.
* (S)-3-Hydroxydodecanoyl-CoA <=> 3-Oxododecanoyl-CoA. (S)-3-Hydroxydodecanoyl-CoA + NAD+ <=> 3-Oxododecanoyl-CoA + NADH + H+ (R04741, EC 1.1.1.35). Catalysed by 3-hydroxyacyl-CoA dehydrogenase: FadB.
* 3-Oxododecanoyl-CoA <=> Decanoyl-CoA + Acetyl-CoA. Decanoyl-CoA + Acetyl-CoA <=> CoA + 3-Oxododecanoyl-CoA (R04742, EC 2.3.1.16). Catalysed by acetyl-CoA acyltransferase: PaaJ.
* (S)-Hydroxydecanoyl-CoA <=> 3-Oxodecanoyl-CoA. (S)-Hydroxydecanoyl-CoA + NAD+ <=> 3-Oxodecanoyl-CoA + NADH + H+ (R04743, EC 1.1.1.35). Catalysed by 3-hydroxyacyl-CoA dehydrogenase: FadB.
* 3-Oxodecanoyl-CoA <=> Octanoyl-CoA + Acetyl-CoA. Octanoyl-CoA + Acetyl-CoA <=> CoA + 3-Oxodecanoyl-CoA (R03778, EC 2.3.1.16). Catalysed by acetyl-CoA acyltransferase: PaaJ.
* (S)-3-Hydroxyoctanoyl-CoA <=> 3-Oxooctanoyl-CoA. (S)-3-Hydroxyoctanoyl-CoA + NAD+ <=> 3-Oxooctanoyl-CoA + NADH + H+ (R04745, EC 1.1.1.35). Catalysed by 3-hydroxyacyl-CoA dehydrogenase: FadB.
* 3-Oxooctanoyl-CoA <=> Hexanoyl-CoA + Acetyl-CoA. Hexanoyl-CoA + Acetyl-CoA <=> CoA + 3-Oxooctanoyl-CoA (R04747, EC 2.3.1.16). Catalysed by acetyl-CoA acyltransferase: PaaJ.
* Hexanoyl-CoA => trans-Hex-2-enoyl-CoA. Hexanoyl-CoA + FAD <=> trans-Hex-2-enoyl-CoA + FADH2 (R04751, EC 1.3.8.1). Catalysed by butyryl-CoA dehydrogenase: CXIVA_02340.
* (S)-Hydroxyhexanoyl-CoA <=> 3-Oxohexanoyl-CoA. (S)-Hydroxyhexanoyl-CoA + NAD+ <=> 3-Oxohexanoyl-CoA + NADH + H+ (R04748, EC 1.1.1.35). Catalysed by 3-hydroxyacyl-CoA dehydrogenase: FadB.
* 3-Oxohexanoyl-CoA <=> Butanoyl-CoA + Acetyl-CoA. Acetyl-CoA + Butanoyl-CoA <=> CoA + 3-Oxohexanoyl-CoA (R01177, EC 2.3.1.16, 2.3.1.9). Catalysed by acetyl-CoA C-acetyltransferase: PaaJ (CXIVA_00940), CXIVA_16790, CXIVA_14350, PaaJ (CXIVA_14550), CXIVA_10600; acetyl-CoA acyltransferase: PaaJ.
* Butanoyl-CoA => Crotonoyl-CoA. Butanoyl-CoA + FAD <=> FADH2 + Crotonoyl-CoA (R01175, EC 1.3.8.1). Catalysed by butyryl-CoA dehydrogenase: CXIVA_02340.
* (S)-3-Hydroxybutanoyl-CoA <=> Acetoacetyl-CoA. (S)-3-Hydroxybutanoyl-CoA + NAD+ <=> Acetoacetyl-CoA + NADH + H+ (R01975, EC 1.1.1.35). Catalysed by 3-hydroxyacyl-CoA dehydrogenase: FadB.
* Acetoacetyl-CoA <=> Acetyl-CoA. 2 Acetyl-CoA <=> CoA + Acetoacetyl-CoA (R00238, EC 2.3.1.16, 2.3.1.9). Catalysed by acetyl-CoA C-acetyltransferase: PaaJ, CXIVA_16790, CXIVA_14350, CXIVA_10600; acetyl-CoA acyltransferase: PaaJ.
* Primary alcohol <=> Aldehyde. Primary alcohol + NAD+ <=> Aldehyde + NADH + H+ (R00623, EC 1.1.1.1). Catalysed by alcohol dehydrogenase: EutG (CXIVA_06080).
* Aldehyde <=> Fatty acid. Aldehyde + NAD+ + H2O <=> Fatty acid + NADH + H+ (R00631, EC 1.2.1.3). Catalysed by aldehyde dehydrogenase (NAD+): CXIVA_06100.

Compounds on the reference map, across all species:
CoA; Acetyl-CoA; Aldehyde; Butanoyl-CoA; Palmitoyl-CoA; Fatty acid; Primary alcohol; Acyl-carrier protein; Hexadecanoic acid; Acetoacetyl-CoA; Reduced rubredoxin; Oxidized rubredoxin; Glutarate; Hexadecanal; Glutaryl-CoA; Long-chain fatty acid; 1-Hexadecanol; Crotonoyl-CoA; (S)-3-Hydroxybutanoyl-CoA; Alkane; Lauroyl-CoA; Octanoyl-CoA; Tetradecanoyl-CoA; L-Palmitoylcarnitine; 2-trans-Dodecenoyl-CoA; omega-Hydroxy fatty acid; (R)-3-Hydroxybutanoyl-CoA; alpha-Hydroxy fatty acid; (S)-3-Hydroxyhexadecanoyl-CoA; 3-Oxopalmitoyl-CoA; (S)-3-Hydroxytetradecanoyl-CoA; 3-Oxotetradecanoyl-CoA; (S)-3-Hydroxydodecanoyl-CoA; 3-Oxododecanoyl-CoA; (S)-Hydroxydecanoyl-CoA; 3-Oxodecanoyl-CoA; (S)-3-Hydroxyoctanoyl-CoA; 3-Oxooctanoyl-CoA; (S)-Hydroxyhexanoyl-CoA; 3-Oxohexanoyl-CoA; Hexanoyl-CoA; trans-Hex-2-enoyl-CoA; trans-Hexadec-2-enoyl-CoA; trans-Tetradec-2-enoyl-CoA; Decanoyl-CoA; trans-Dec-2-enoyl-CoA; trans-Oct-2-enoyl-CoA; trans,cis-Lauro-2,6-dienoyl-CoA; cis,cis-3,6-Dodecadienoyl-CoA; Long-chain acyl-[acyl-carrier protein]

Related pathways:
* Citrate cycle (TCA cycle); Fatty acid biosynthesis; Fatty acid elongation; Glycerolipid metabolism; Glyoxylate and dicarboxylate metabolism; Butanoate metabolism
